A KEGG organism pathway
Organism: Limnohabitans sp. INBF002 (Prokaryotes > Bacteria > Betaproteobacteria > Limnohabitans)
Derived from the reference map by orthology, which does not show that the pathway is active here.
Only part of this genome's gene assignments is listed here.

Reactions
UDP-glucose => UDP-glucuronate. UDP-glucose + H2O + 2 NAD+ <=> UDP-glucuronate + 2 NADH + 2 H+ (R00286, EC 1.1.1.22). Catalysed by UDPglucose 6-dehydrogenase: udg2 (LINBF2_14900).
D-Galacturonate => D-Galactaro-1,5-lactone. D-Galacturonate + NAD+ <=> D-Galactaro-1,5-lactone + NADH + H+ (R10841, EC 1.1.1.203). Catalysed by uronate dehydrogenase: udh (LINBF2_17270).
D-Galactarate <=> 5-Dehydro-4-deoxy-D-glucarate. D-Galactarate <=> 5-Dehydro-4-deoxy-D-glucarate + H2O (R05608, EC 4.2.1.42). Catalysed by galactarate dehydratase: garD (LINBF2_17250).

Name of this pathway: Ascorbate and aldarate metabolism - Limnohabitans sp. INBF002
KEGG pathway limi00053
Class: Metabolism > Carbohydrate metabolism
